# Terpenoid backbone biosynthesis - Rhizobium sp. ACO-34A
KEGG pathway rhia00900
Organism: Rhizobium sp. ACO-34A (Prokaryotes > Bacteria > Alphaproteobacteria > Rhizobium)
Genes are placed on KEGG's reference pathway by orthology. The organism may not use every step.
Only part of this genome's gene assignments is listed here.
Class: Metabolism > Metabolism of terpenoids and polyketides

Reactions
  Acetyl-CoA <=> Acetoacetyl-CoA. 2 Acetyl-CoA <=> CoA + Acetoacetyl-CoA (R00238, EC 2.3.1.9). Catalysed by acetyl-CoA C-acetyltransferase: ACO34A_29325.
  2-C-Methyl-D-erythritol 4-phosphate => 4-(Cytidine 5'-diphospho)-2-C-methyl-D-erythritol. 2-C-Methyl-D-erythritol 4-phosphate + CTP <=> 4-(Cytidine 5'-diphospho)-2-C-methyl-D-erythritol + Diphosphate (R05633, EC 2.7.7.60). Catalysed by 2-C-methyl-D-erythritol 4-phosphate cytidylyltransferase / 2-C-methyl-D-erythritol 2,4-cyclodiphosphate synthase: ispDF (ACO34A_10870).
  2-Phospho-4-(cytidine 5'-diphospho)-2-C-methyl-D-erythritol => 2-C-Methyl-D-erythritol 2,4-cyclodiphosphate. 2-Phospho-4-(cytidine 5'-diphospho)-2-C-methyl-D-erythritol <=> 2-C-Methyl-D-erythritol 2,4-cyclodiphosphate + CMP (R05637, EC 4.6.1.12). Catalysed by 2-C-methyl-D-erythritol 4-phosphate cytidylyltransferase / 2-C-methyl-D-erythritol 2,4-cyclodiphosphate synthase: ispDF.
  trans,trans-Farnesyl diphosphate => di-trans,poly-cis-Undecaprenyl diphosphate. trans,trans-Farnesyl diphosphate + 8 Isopentenyl diphosphate <=> di-trans,poly-cis-Undecaprenyl diphosphate + 8 Diphosphate (R06447, EC 2.5.1.31). Catalysed by undecaprenyl diphosphate synthase: ACO34A_10525.
